m9-EX_glc_e:2.48-EX_glcn_e:2.48-EX_fru_e:0.44Context_Model (extrevaro/e-merlin): Nucleotide Salvage Pathway
Organism: Pseudomonas putida KT2440
74 reactions and 47 genes.
The model file names no subsystems; reactions are grouped by the subsystem or pathway that their identifiers have in BiGG, VMH, KEGG or MetaCyc, so a group may be only a fragment of its pathway.

reaction | equation | compartment | EC | gene rule | PMID
Ap4A synthetase | 2 ATP C10H12N5O13P3 + H+ -> P1,P4-Bis(5'-adenosyl) tetraphosphate + Diphosphate | cytosol | 2.7.7 | PP_1496 or PP_3279 | -
Cytosine deaminase | Cytosine + H2O + H+ -> Ammonium + Uracil | cytosol | 3.5.4.1 | PP_3189 | -
Pyrimidine-nucleoside phosphorylase (uracil) | Phosphate + Uridine <-> Alpha-D-Ribose 1-phosphate + Uracil | cytosol | 2.4.2.2, 2.4.2.3 | - | -
Uracil phosphoribosyltransferase | 5-Phospho-alpha-D-ribose 1-diphosphate + Uracil -> Diphosphate + UMP C9H11N2O9P | cytosol | 2.4.2.9 | PP_0746 or PP_4997 | -
5'-nucleotidase (UMP) | H2O + UMP C9H11N2O9P -> Phosphate + Uridine | cytosol | 3.1.3.5 | PP_1620 | -
UMP kinase | ATP C10H12N5O13P3 + UMP C9H11N2O9P <-> ADP C10H12N5O10P2 + UDP C9H11N2O12P2 | cytosol | 2.7.4.14, 2.7.4.22, 2.7.4.4 | PP_1593 or PP_1771 | -
Nucleoside-diphosphate kinase (ATP:UDP) | ATP C10H12N5O13P3 + UDP C9H11N2O12P2 <-> ADP C10H12N5O10P2 + UTP C9H11N2O15P3 | cytosol | 2.7.4.6 | PP_0849 or PP_1506 | -
Nucleoside triphosphate pyrophosphorylase (utp) | H2O + UTP C9H11N2O15P3 -> H+ + Diphosphate + UMP C9H11N2O9P | cytosol | 3.6.1.8, 3.6.1.9 | PP_0936 or PP_1657 | -
Ribonucleoside-diphosphate reductase (UDP) | Reduced thioredoxin + UDP C9H11N2O12P2 -> DUDP C9H11N2O11P2 + H2O + Oxidized thioredoxin | cytosol | 1.17.4.1 | (PP_0510 and PP_1177 and PP_1179) or (PP_1177 and PP_1179 and PP_5069) or (PP_1177 and PP_1179 and PP_5215) | -
Nucleoside-diphosphate kinase (ATP:dUDP) | ATP C10H12N5O13P3 + DUDP C9H11N2O11P2 <-> ADP C10H12N5O10P2 + DUTP C9H11N2O14P3 | cytosol | 2.7.4.6 | PP_0849 or PP_1506 | -
Uridylate kinase (dUMP) | ATP C10H12N5O13P3 + DUMP C9H11N2O8P <-> ADP C10H12N5O10P2 + DUDP C9H11N2O11P2 | cytosol | 2.7.4.13, 2.7.4.4, 2.7.4.9 | PP_1593 | -
Guanylate cyclase | GTP C10H12N5O14P3 -> 3',5'-Cyclic GMP + Diphosphate | cytosol | 4.6.1.1, 4.6.1.2 | PP_0129 or PP_0165 or PP_1494 or PP_3581 or PP_4405 or PP_4670 | -
3',5'-cyclic-nucleotide phosphodiesterase | 3',5'-Cyclic GMP + H2O -> GMP C10H12N5O8P + H+ | cytosol | 3.1.4.17, 3.1.4.35 | PP_0914 or PP_1144 or PP_1761 or PP_3435 | -
Guanylate kinase (GMP:ATP) | ATP C10H12N5O13P3 + GMP C10H12N5O8P <-> ADP C10H12N5O10P2 + GDP C10H12N5O11P2 | cytosol | 2.7.4.8 | PP_5296 | -
5'-nucleotidase (GMP) | GMP C10H12N5O8P + H2O -> Guanosine + Phosphate | cytosol | 3.1.3.5 | PP_1620 | -
Guanine deaminase | Guanine + H2O + H+ -> Ammonium + Xanthine | cytosol | 3.5.4.3 | PP_4281 | -
Xanthine dehydrogenase | H2O + NAD+ + Xanthine -> H+ + NADH + Urate C5H4N4O3 | cytosol | 1.17.1.4 | PP_4278 and PP_4279 | -
Xanthine phosphoribosyltransferase | 5-Phospho-alpha-D-ribose 1-diphosphate + Xanthine -> Diphosphate + Xanthosine 5'-phosphate | cytosol | 2.4.2.22, 2.4.2.8 | PP_0747 or PP_5256 | -
5'-nucleotidase (XMP) | H2O + Xanthosine 5'-phosphate -> Phosphate + Xanthosine | cytosol | 3.1.3.5 | PP_1620 | -
Xanthosine hydrolase | H2O + Xanthosine -> D-Ribose + Xanthine | cytosol | 3.2.2.1 | PP_2460 | -
Guanine phosphoribosyltransferase | Guanine + 5-Phospho-alpha-D-ribose 1-diphosphate -> GMP C10H12N5O8P + Diphosphate | cytosol | 2.4.2.22, 2.4.2.7, 2.4.2.8 | PP_0747 | -
Nucleoside-diphosphate kinase (ATP:GDP) | ATP C10H12N5O13P3 + GDP C10H12N5O11P2 <-> ADP C10H12N5O10P2 + GTP C10H12N5O14P3 | cytosol | 2.7.4.6 | PP_0849 or PP_1506 | -
Nicotinate-nucleotide adenylyltransferase | ATP C10H12N5O13P3 + H+ + Nicotinate D-ribonucleotide <-> Deamino-NAD+ + Diphosphate | cytosol | 2.7.7.1, 2.7.7.18 | PP_4810 | -
5'-nucleotidase (dUMP) | DUMP C9H11N2O8P + H2O -> Deoxyuridine + Phosphate | cytosol | 3.1.3.5, 3.1.3.89 | PP_1620 | -
5'-nucleotidase (AMP) | AMP C10H12N5O7P + H2O -> Adenosine + Phosphate | cytosol | 3.1.3.5 | PP_1620 | -
Adenosine deaminase | Adenosine + H2O + H+ -> Inosine + Ammonium | cytosol | 3.5.4.4 | PP_0591 | -
Inosine hydrolase | H2O + Inosine -> Hypoxanthine + D-Ribose | cytosol | 3.2.2.1, 3.2.2.2, 3.2.2.8 | PP_2460 | -
Hypoxanthine dehydrogenase | H2O + Hypoxanthine + NAD+ -> H+ + NADH + Xanthine | cytosol | 1.17.1.4 | PP_4278 and PP_4279 | -
Hypoxanthine phosphoribosyltransferase (Hypoxanthine) | Hypoxanthine + 5-Phospho-alpha-D-ribose 1-diphosphate -> IMP C10H11N4O8P + Diphosphate | cytosol | 2.4.2.8 | PP_0747 | -
5'-nucleotidase (IMP) | H2O + IMP C10H11N4O8P -> Inosine + Phosphate | cytosol | 3.1.3.5, 3.1.3.99 | PP_1620 | -
Adenosine kinase | Adenosine + ATP C10H12N5O13P3 -> ADP C10H12N5O10P2 + AMP C10H12N5O7P + H+ | cytosol | 2.7.1.20, 2.7.1.74 | PP_1506 | -
Nucleoside-triphosphatase (ITP) | H2O + ITP C10H11N4O14P3 -> H+ + IDP C10H11N4O11P2 + Phosphate | cytosol | 3.6.1, 3.6.1.5 | PP_4903 | -
Adentylate kinase (ITP) | AMP C10H12N5O7P + ITP C10H11N4O14P3 <-> ADP C10H12N5O10P2 + IDP C10H11N4O11P2 | cytosol | - | PP_1506 | -
Nucleoside-triphosphatase (GTP) | GTP C10H12N5O14P3 + H2O -> GDP C10H12N5O11P2 + H+ + Phosphate | cytosol | 3.6.1.15, 3.6.1.5, 3.6.5.1 | PP_4639 or PP_4893 or PP_4903 | -
Nucleoside triphosphate pyrophosphorylase (ditp) | DITP(4-) + H2O -> DIMP C10H12N4O7P + H+ + Diphosphate | cytosol | 3.6.1.-, 3.6.1.66 | PP_5100 | -
5'-nucleotidase (dIMP) | DIMP C10H12N4O7P + H2O -> Deoxyinosine + Phosphate | cytosol | - | PP_1620 | -
Nucleoside triphosphate pyrophosphorylase (xtp) | H2O + XTP -> H+ + Diphosphate + Xanthosine 5'-phosphate | cytosol | 3.6.1.-, 3.6.1.66 | PP_5100 | -
Nucleoside triphosphate pyrophosphorylase (gtp) | GTP C10H12N5O14P3 + H2O -> GMP C10H12N5O8P + H+ + Diphosphate | cytosol | 3.6.1.-, 3.6.1.8, 3.6.1.9 | PP_1657 | -
Nucleoside triphosphate pyrophosphorylase (atp) | ATP C10H12N5O13P3 + H2O -> AMP C10H12N5O7P + H+ + Diphosphate | cytosol | 3.6.1.8, 3.6.1.9 | PP_1657 | -
Nucleoside triphosphate pyrophosphorylase (itp) | H2O + ITP C10H11N4O14P3 -> H+ + IMP C10H11N4O8P + Diphosphate | cytosol | 3.6.1.-, 3.6.1.8, 3.6.1.9 | PP_5100 | -
Nucleoside triphosphate tripolyhydrolase | GTP C10H12N5O14P3 + H2O -> Guanosine + Inorganic triphosphate | cytosol | - | PP_2102 | -
Ribonucleoside-diphosphate reductase (ADP) | ADP C10H12N5O10P2 + Reduced thioredoxin -> DADP C10H12N5O9P2 + H2O + Oxidized thioredoxin | cytosol | 1.17.4.1 | (PP_0510 and PP_1177 and PP_1179) or (PP_1177 and PP_1179 and PP_5069) or (PP_1177 and PP_1179 and PP_5215) | -
Nucleoside-diphosphate kinase (ATP:dADP) | ATP C10H12N5O13P3 + DADP C10H12N5O9P2 <-> ADP C10H12N5O10P2 + DATP C10H12N5O12P3 | cytosol | 2.7.4.6 | PP_0849 or PP_1506 | -
Nucleoside triphosphate pyrophosphorylase (datp) | DATP C10H12N5O12P3 + H2O -> DAMP C10H12N5O6P + H+ + Diphosphate | cytosol | 3.6.1.19, 3.6.1.9 | PP_1657 | -
5'-nucleotidase (dAMP) | DAMP C10H12N5O6P + H2O -> Deoxyadenosine + Phosphate | cytosol | 3.1.3.5, 3.1.3.89 | PP_1620 | -
Deoxyadenosine deaminase | Deoxyadenosine + H2O + H+ -> Deoxyinosine + Ammonium | cytosol | 3.5.4.4 | PP_0591 | -
Deoxyadenylate kinase | ATP C10H12N5O13P3 + DAMP C10H12N5O6P <-> ADP C10H12N5O10P2 + DADP C10H12N5O9P2 | cytosol | 2.7.4.11, 2.7.4.13, 2.7.4.3 | PP_1506 | -
Ribonucleoside-diphosphate reductase (GDP) | GDP C10H12N5O11P2 + Reduced thioredoxin -> DGDP C10H12N5O10P2 + H2O + Oxidized thioredoxin | cytosol | 1.17.4.1 | (PP_0510 and PP_1177 and PP_1179) or (PP_1177 and PP_1179 and PP_5069) or (PP_1177 and PP_1179 and PP_5215) | -
Nucleoside-diphosphate kinase (ATP:dGDP) | ATP C10H12N5O13P3 + DGDP C10H12N5O10P2 <-> ADP C10H12N5O10P2 + DGTP C10H12N5O13P3 | cytosol | 2.7.4.6 | PP_0849 or PP_1506 | -
Nucleoside triphosphate pyrophosphorylase (dgtp) | DGTP C10H12N5O13P3 + H2O -> DGMP C10H12N5O7P + H+ + Diphosphate | cytosol | 3.6.1.-, 3.6.1.19, 3.6.1.9 | PP_1657 | -
5'-nucleotidase (dGMP) | DGMP C10H12N5O7P + H2O -> Deoxyguanosine + Phosphate | cytosol | 3.1.3.5, 3.1.3.89 | PP_1620 | -
Deoxyguanylate kinase (dGMP:ATP) | ATP C10H12N5O13P3 + DGMP C10H12N5O7P <-> ADP C10H12N5O10P2 + DGDP C10H12N5O10P2 | cytosol | 2.7.4.12, 2.7.4.13, 2.7.4.8 | PP_5296 | -
Nucleoside triphosphate tripolyhydrolase | DGTP C10H12N5O13P3 + H2O -> Deoxyguanosine + Inorganic triphosphate | cytosol | 3.1.5.1 | PP_2102 | -
Thymidylate synthase | DUMP C9H11N2O8P + 5,10-Methylenetetrahydrofolate -> 7,8-Dihydrofolate + DTMP C10H13N2O8P | cytosol | 2.1.1.45 | PP_5141 | -
5'-nucleotidase (dTMP) | DTMP C10H13N2O8P + H2O -> Phosphate + Thymidine C10H14N2O5 | cytosol | 3.1.3.35, 3.1.3.5, 3.1.3.89 | PP_1620 | -
DTMP kinase | ATP C10H12N5O13P3 + DTMP C10H13N2O8P <-> ADP C10H12N5O10P2 + DTDP C10H13N2O11P2 | cytosol | 2.7.4.12, 2.7.4.13, 2.7.4.9 | - | -
Nucleoside-diphosphate kinase (ATP:dTDP) | ATP C10H12N5O13P3 + DTDP C10H13N2O11P2 <-> ADP C10H12N5O10P2 + DTTP C10H13N2O14P3 | cytosol | 2.7.4.6 | PP_0849 or PP_1506 | -
Nucleoside triphosphate pyrophosphorylase (dttp) | DTTP C10H13N2O14P3 + H2O -> DTMP C10H13N2O8P + H+ + Diphosphate | cytosol | 3.6.1.19, 3.6.1.9 | PP_0936 or PP_1657 | -
Adenine deaminase | Adenine + H2O + H+ -> Hypoxanthine + Ammonium | cytosol | 3.5.4.2 | PP_0591 | -
Adenylate kinase | AMP C10H12N5O7P + ATP C10H12N5O13P3 <-> 2 ADP C10H12N5O10P2 | cytosol | 2.7.4.3 | PP_1506 | -
Adentylate kinase (GTP) | AMP C10H12N5O7P + GTP C10H12N5O14P3 <-> ADP C10H12N5O10P2 + GDP C10H12N5O11P2 | cytosol | 2.7.4.10, 2.7.4.4 | PP_1506 | -
Adenylate cyclase | ATP C10H12N5O13P3 -> CAMP C10H11N5O6P + Diphosphate | cytosol | 4.6.1.1 | PP_5222 | -
ADPribose diphosphatase | ADPribose C15H21N5O14P2 + H2O -> AMP C10H12N5O7P + 2 H+ + Alpha-D-Ribose 5-phosphate | cytosol | 3.6.1.13 | PP_0260 or PP_4919 | -
Adenine phosphoribosyltransferase | Adenine + 5-Phospho-alpha-D-ribose 1-diphosphate -> AMP C10H12N5O7P + Diphosphate | cytosol | 2.4.2.7, 2.4.2.8 | PP_4266 | -
Cytidylate kinase (CMP) | ATP C10H12N5O13P3 + CMP C9H12N3O8P <-> ADP C10H12N5O10P2 + CDP C9H12N3O11P2 | cytosol | 2.7.4.14, 2.7.4.25 | PP_1771 | -
Nucleoside-diphosphate kinase (ATP:CDP) | ATP C10H12N5O13P3 + CDP C9H12N3O11P2 <-> ADP C10H12N5O10P2 + CTP C9H12N3O14P3 | cytosol | 2.7.4.6 | PP_0849 or PP_1506 | -
Nucleoside-triphosphatase (CTP) | CTP C9H12N3O14P3 + H2O -> CDP C9H12N3O11P2 + H+ + Phosphate | cytosol | 3.6.1.15, 3.6.1.5 | PP_4903 | -
Ribonucleoside-diphosphate reductase (CDP) | CDP C9H12N3O11P2 + Reduced thioredoxin -> DCDP C9H12N3O10P2 + H2O + Oxidized thioredoxin | cytosol | 1.17.4.1 | (PP_0510 and PP_1177 and PP_1179) or (PP_1177 and PP_1179 and PP_5069) or (PP_1177 and PP_1179 and PP_5215) | -
Nucleoside-diphosphate kinase (ATP:dCDP) | ATP C10H12N5O13P3 + DCDP C9H12N3O10P2 <-> ADP C10H12N5O10P2 + DCTP C9H12N3O13P3 | cytosol | 2.7.4.6 | PP_0849 or PP_1506 | -
Nucleoside triphosphate pyrophosphorylase (dctp) | DCTP C9H12N3O13P3 + H2O -> DCMP C9H12N3O7P + H+ + Diphosphate | cytosol | 3.6.1.12, 3.6.1.65, 3.6.1.9 | PP_1657 | -
5'-nucleotidase (dCMP) | DCMP C9H12N3O7P + H2O -> Deoxycytidine + Phosphate | cytosol | 3.1.3.5, 3.1.3.89 | PP_1620 | -
DCTP deaminase | DCTP C9H12N3O13P3 + H2O + H+ -> DUTP C9H11N2O14P3 + Ammonium | cytosol | 3.5.4.13 | PP_1100 | -
Nucleoside triphosphate pyrophosphorylase (ctp) | CTP C9H12N3O14P3 + H2O -> CMP C9H12N3O8P + H+ + Diphosphate | cytosol | 3.6.1.65, 3.6.1.8, 3.6.1.9 | PP_1657 | -
5'-nucleotidase (CMP) | CMP C9H12N3O8P + H2O -> Cytidine + Phosphate | cytosol | 3.1.3.5, 3.1.3.91 | PP_1620 | -

Genes: PP_1496, PP_3279, PP_3189, PP_1771, PP_5296, PP_0129, PP_0165, PP_1494, PP_3581, PP_4405, PP_4670, PP_4281, PP_0747, PP_4278, PP_4279, PP_2460, PP_0849, PP_1506, PP_4810, PP_1620, PP_4903, PP_4639, PP_4893, PP_1657, PP_5100, PP_0936, PP_2102, PP_0914, PP_1144, PP_1761, PP_3435, PP_0510, PP_1177, PP_1179, PP_5069, PP_5215, PP_5141, PP_1593, PP_0746, PP_4997, PP_5256, PP_0591, PP_5222, PP_0260, PP_4919, PP_4266, PP_1100